Starch and sucrose metabolism in Bacteroides fluxus (metagenomic species pangenome msp_0336)
Subsystem of Gut microbiome atlas model msp_0336, a genome-scale metabolic model of Bacteroides fluxus (metagenomic species pangenome msp_0336). It holds 16 reactions.
The model file names no subsystems; reactions are grouped by the subsystem or pathway that their identifiers have in BiGG, VMH, KEGG or MetaCyc, so a group may be only a fragment of its pathway.

reaction | equation | compartment | EC | gene rule | PMID
rxn00020: beta-D-Glucoside glucohydrolase | H2O + CELB => 2 beta-D-Glucose | cytosol | 3.2.1.21 | - | -
rxn00222: 1,4-beta-D-Glucan glucohydrolase | H2O + CELB => 2 D-Glucose | cytosol | 3.2.1.74, 3.2.1.21 | - | -
rxn01132: Maltose:orthophosphate 1-beta-D-glucosyltransferase | Phosphate + H+ + Maltose <=> D-Glucose + beta-D-Glucose 1-phosphate | cytosol | 2.4.1.8 | - | -
rxn08126: Amylomaltase (maltotriose) | Maltose + Amylotriose <=> D-Glucose + Maltotetraose | cytosol | 2.4.1.25 | - | -
rxn08127: Amylomaltase (maltotetraose) | Maltose + Maltotetraose <=> D-Glucose + Maltopentaose | cytosol | 2.4.1.25 | - | -
rxn08128: Amylomaltase (maltopentaose) | Maltose + Maltopentaose <=> D-Glucose + Maltohexaose | cytosol | 2.4.1.25 | - | -
rxn01967: beta-D-Glucose 1-phosphate 1,6-phosphomutase | beta-D-Glucose 1-phosphate <=> beta-D-Glucose 6-phosphate | cytosol | 5.4.2.6 | - | -
rxn01007: UDP-D-glucuronate carboxy-lyase | H+ + UDPglucuronate <=> CO2 + UDP-xylose | cytosol | 4.1.1.35 | - | -
rxn06094: Dextrin 6-alpha-D-glucanohydrolase | H2O + Starch => D-Glucose + Amylose | cytosol | 3.2.1.33 | - | -
rxn06096: 1,4-alpha-D-Glucan:orthophosphate alpha-D-glucosyltransferase | Phosphate + H+ + Starch <=> Glucose-1-phosphate + Amylose | cytosol | 2.4.1.1 | - | -
rxn00695: ATP:alpha-D-glucose-1-phosphate adenyltransferase | ATP + Glucose-1-phosphate <=> PPi + ADPglucose | cytosol | 2.7.7.27 | - | -
rxn00702: CTP:D-glucose-1-phosphate cytidylyltransferase | CTP + Glucose-1-phosphate <=> PPi + CDP-glucose | cytosol | 2.7.7.33 | - | -
rxn06316: Cyclomaltodextrin dextrin-hydrolase (decyclizing) | H2O + Cyclomaltodextrin => Maltodextrin | cytosol | 3.2.1.54 | - | -
rxn06403: D-Glucoside glucohydrolase | H2O + D-Glucoside => D-Glucose + ROH | cytosol | 3.2.1.21 | - | -
rxn06097: 1,4-alpha-D-Glucan maltohydrolase | Starch => 4 D-Glucose + Maltose | cytosol | 3.2.1.2 | - | -
rxn00022: alpha-D-Glucoside glucohydrolase | H2O + Maltose => 2 D-Glucose | cytosol | 3.2.1.20 | - | -